One subsystem of 1658109.0 (lanl/friendlyNets), a genome-scale metabolic model of Candidatus Stoquefichus sp. SB1: 13 reactions and 17 genes.
The model file names no subsystems; reactions are grouped by the subsystem or pathway that their identifiers have in BiGG, VMH, KEGG or MetaCyc, so a group may be only a fragment of its pathway.

- 2-Oxoglutarate + N-Acetylornithine <=> 2-Acetamido-5-oxopentanoate + L-Glutamate in the cytosol. N2-Acetyl-L-ornithine:2-oxoglutarate aminotransferase (EC 2.6.1.11), encoded by WP_050638616.1.
- L-Glutamate + ATP => L-Glutamyl 5-phosphate + ADP in the cytosol. ATP:L-glutamate 5-phosphotransferase (EC 2.7.2.11), encoded by WP_050636309.1.
- NADPH + H+ + L-Glutamyl 5-phosphate => L-Glutamate5-semialdehyde + NADP + Phosphate in the cytosol. L-glutamate-5-semialdehyde:NADP+ 5-oxidoreductase (phosphorylating) (EC 1.2.1.41), encoded by WP_050636310.1.
- L-Glutamate5-semialdehyde => H2O + H+ + 1-Pyrroline-5-carboxylate in the cytosol. L-glutamate 5-semialdehyde dehydratase (spontaneous), no gene assigned.
- NADP + L-Proline <=> 1-Pyrroline-5-carboxylate + NADPH + 2 H+ in the cytosol. L-Proline:NADP+ 5-oxidoreductase (EC 1.5.1.2), encoded by WP_050638589.1.
- NAD + L-Proline <=> NADH + 2 H+ + 1-Pyrroline-5-carboxylate in the cytosol. L-Proline:NAD+ 5-oxidoreductase (EC 1.5.1.2), encoded by WP_050638589.1.
- Acetyl-CoA + L-Glutamate => N-Acetyl-L-glutamate + CoA + H+ in the cytosol. Acetyl-CoA:L-glutamate N-acetyltransferase (EC 2.3.1.1), encoded by WP_050637222.1 or WP_050637312.1 or WP_050635976.1 or WP_050636332.1 or WP_050637345.1 or WP_050636127.1 or WP_050637500.1 or WP_050635555.1 or WP_050637926.1.
- N-Acetylornithine + L-Glutamate <=> Ornithine + N-Acetyl-L-glutamate in the cytosol. N2-Acetyl-L-ornithine:L-glutamate N-acetyltransferase (EC 2.3.1.35), encoded by WP_050637222.1.
- Ornithine + Carbamoylphosphate => Phosphate + H+ + Citrulline in the cytosol. Carbamoyl-phosphate:L-ornithine carbamoyltransferase (EC 2.1.3.3), encoded by WP_050637224.1.
- ATP + N-Acetyl-L-glutamate <=> n-acetylglutamyl-phosphate + ADP in the cytosol. ATP:N-acetyl-L-glutamate 5-phosphotransferase (EC 2.7.2.8), encoded by WP_050637223.1.
- NADPH + H+ + n-acetylglutamyl-phosphate => NADP + Phosphate + 2-Acetamido-5-oxopentanoate in the cytosol. N-acetyl-L-glutamate-5-semialdehyde:NADP+ 5-oxidoreductase (phosphrylating) (EC 1.2.1.38), encoded by WP_050637221.1.
- 4-Aminobutanal + H2O + NADP => GABA + NADPH + 2 H+ in the cytosol. 4-Aminobutyraldehyde:NAD+ oxidoreductase (EC 1.2.1.3), encoded by WP_050636902.1.
- H2O + NAD + 4-Aminobutanal => NADH + 2 H+ + GABA in the cytosol. 4-aminobutanal:NAD+ 1-oxidoreductase (EC 1.2.1.-, 1.2.1.19, 1.2.1.3), encoded by WP_050636902.1.

Subsystem: Arginine and proline metabolism